Plant polysaccharide degradation in Enterococcus faecalis CH19
Subsystem of AGORA2 Enterococcus faecalis CH19, a genome-scale metabolic model of Enterococcus faecalis CH19, version 2.01. It holds 3 reactions.

1. Beta-2-1 fructan degradation, extracellular (KESTOASEe), EC 3.2.1.65
   2 H2O + Kestose (2 fru, 1 glc inulin-type fructo-oligosaccharide) => 2 D-Fructose + D-glucose  (extracellular space)

2. Beta-2-1 fructan degradation, extracellular (KESTOPTASEe), EC 3.2.1.65
   4 H2O + Kestopentaose (4 fru, 1 glc inulin-type fructo-oligosaccharide) => 4 D-Fructose + D-glucose  (extracellular space)

3. Beta-2-1 fructan degradation, extracellular (KESTOTTRASEe), EC 3.2.1.65
   3 H2O + Kestotetraose (3 fru, 1 glc inulin-type fructo-oligosaccharide) => 3 D-Fructose + D-glucose  (extracellular space)